Membrane Lipid Metabolism in an organism or community that the file does not name
Subsystem of 153 (SBRG/bigg_models), a genome-scale metabolic model of an organism or community that the file does not name. It holds 52 reactions and 15 genes.

1. Acyl-CoA dehydrogenase (butanoyl-CoA), EC 1.3.3.6, 1.3.8.1, 1.3.8.7
   Butanoyl-CoA + Flavin adenine dinucleotide oxidized <-> Flavin adenine dinucleotide reduced + Crotonoyl-CoA  (cytosol)
   Genes: ETEC_0246

2. 3-hydroxyacyl-CoA dehydratase (3-hydroxybutanoyl-CoA), EC 4.2.1.150, 4.2.1.17, 4.2.1.55
   (S)-3-Hydroxybutanoyl-CoA <-> H2O + Crotonoyl-CoA  (cytosol)
   Genes: ETEC_4121 or ETEC_2476

3. Acyl-CoA dehydrogenase (hexanoyl-CoA), EC 1.3.99.3
   Hexanoyl-CoA (n-C6:0CoA) + Flavin adenine dinucleotide oxidized <-> Flavin adenine dinucleotide reduced + trans-Hex-2-enoyl-CoA  (cytosol)
   Genes: ETEC_0246

4. 3-hydroxyacyl-CoA dehydratase (3-hydroxyhexanoyl-CoA), EC 4.2.1.17, 4.2.1.74
   (S)-3-Hydroxyhexanoyl-CoA <-> H2O + trans-Hex-2-enoyl-CoA  (cytosol)
   Genes: ETEC_4121 or ETEC_2476

5. Acyl-CoA dehydrogenase (octanoyl-CoA), EC 1.3.3.6, 1.3.8.7, 1.3.8.8
   Octanoyl-CoA (n-C8:0CoA) + Flavin adenine dinucleotide oxidized <-> trans-Oct-2-enoyl-CoA + Flavin adenine dinucleotide reduced  (cytosol)
   Genes: ETEC_0246

6. 3-hydroxyacyl-CoA dehydratase (3-hydroxyoctanoyl-CoA), EC 4.2.1.17, 4.2.1.74
   (S)-3-Hydroxyoctanoyl-CoA <-> trans-Oct-2-enoyl-CoA + H2O  (cytosol)
   Genes: ETEC_4121 or ETEC_2476

7. Acyl-CoA dehydrogenase (decanoyl-CoA), EC 1.3.99.3
   Decanoyl-CoA (n-C10:0CoA) + Flavin adenine dinucleotide oxidized <-> Flavin adenine dinucleotide reduced + trans-Dec-2-enoyl-CoA  (cytosol)
   Genes: ETEC_0246

8. 3-hydroxyacyl-CoA dehydratase (3-hydroxydecanoyl-CoA), EC 4.2.1.17, 4.2.1.74
   (S)-3-Hydroxydecanoyl-CoA <-> H2O + trans-Dec-2-enoyl-CoA  (cytosol)
   Genes: ETEC_4121 or ETEC_2476

9. Acyl-CoA dehydrogenase (dodecanoyl-CoA), EC 1.3.3.6, 1.3.8.7, 1.3.8.8
   Dodecanoyl-CoA (n-C12:0CoA) + Flavin adenine dinucleotide oxidized <-> Flavin adenine dinucleotide reduced + trans-Dodec-2-enoyl-CoA  (cytosol)
   Genes: ETEC_0246

10. 3-hydroxyacyl-CoA dehydratase (3-hydroxydodecanoyl-CoA), EC 4.2.1.17, 4.2.1.74
   (S)-3-Hydroxydodecanoyl-CoA <-> H2O + trans-Dodec-2-enoyl-CoA  (cytosol)
   Genes: ETEC_4121 or ETEC_2476

11. Acyl-CoA dehydrogenase (tetradecanoyl-CoA), EC 1.3.3.6, 1.3.8.7, 1.3.8.8
   Tetradecanoyl-CoA (n-C14:0CoA) + Flavin adenine dinucleotide oxidized <-> Flavin adenine dinucleotide reduced + trans-Tetradec-2-enoyl-CoA  (cytosol)
   Genes: ETEC_0246

12. 3-cis-2-trans-enoyl-CoA isomerase, EC 5.3.3.8
   Tetradecenoyl-CoA (n-C14:1CoA) <-> trans-Tetradec-2-enoyl-CoA  (cytosol)
   Genes: ETEC_4121

13. 3-hydroxyacyl-CoA dehydratase (3-hydroxytetradecanoyl-CoA), EC 4.2.1.17, 4.2.1.74
   (S)-3-Hydroxytetradecanoyl-CoA <-> H2O + trans-Tetradec-2-enoyl-CoA  (cytosol)
   Genes: ETEC_4121 or ETEC_2476

14. Acyl-CoA dehydrogenase (octadecanoyl-CoA)
   Stearoyl-CoA (n-C18:0CoA) + Flavin adenine dinucleotide oxidized <-> trans-Octadec-2-enoyl-CoA + Flavin adenine dinucleotide reduced  (cytosol)
   Genes: ETEC_0246

15. 3-cis-2-trans-enoyl-CoA isomerase, EC 5.3.3.8
   Octadecenoyl-CoA (n-C18:1CoA) <-> trans-Octadec-2-enoyl-CoA  (cytosol)
   Genes: ETEC_4121

16. 3-hydroxyacyl-CoA dehydratase (3-hydroxyoctadecanoyl-CoA), EC 4.2.1.134, 4.2.1.17
   (S)-3-Hydroxyoctadecanoyl-CoA <-> trans-Octadec-2-enoyl-CoA + H2O  (cytosol)
   Genes: ETEC_4121 or ETEC_2476

17. 3-cis-2-trans-enoyl-CoA isomerase, EC 5.3.3.8
   Hexadecenoyl-CoA (n-C16:1CoA) <-> trans-Hexadec-2-enoyl-CoA  (cytosol)
   Genes: ETEC_4121

18. Acyl-CoA dehydrogenase (hexadecanoyl-CoA), EC 1.3.3.6, 1.3.8.7, 1.3.8.8
   Palmitoyl-CoA (n-C16:0CoA) + Flavin adenine dinucleotide oxidized <-> Flavin adenine dinucleotide reduced + trans-Hexadec-2-enoyl-CoA  (cytosol)
   Genes: ETEC_0246

19. 3-hydroxyacyl-CoA dehydratase (3-hydroxyhexadecanoyl-CoA), EC 4.2.1.17, 4.2.1.74
   (S)-3-Hydroxyhexadecanoyl-CoA <-> H2O + trans-Hexadec-2-enoyl-CoA  (cytosol)
   Genes: ETEC_4121 or ETEC_2476

20. ODECOAI
   Octadecenoyl-CoA (n-C18:1CoA) -> trans-Octadec-2-enoyl-CoA  (cytosol)
   Genes: ETEC_4121

21. HDCOAI
   Hexadecenoyl-CoA (n-C16:1CoA) -> trans-Hexadec-2-enoyl-CoA  (cytosol)
   Genes: ETEC_4121

22. TDECOAI
   Tetradecenoyl-CoA (n-C14:1CoA) -> trans-Tetradec-2-enoyl-CoA  (cytosol)
   Genes: ETEC_4121

23. Acetyl-CoA C-acetyltransferase, EC 2.3.1.9
   2 Acetyl-CoA <-> Acetoacetyl-CoA + Coenzyme A  (cytosol)
   Genes: ETEC_2358 or ETEC_2477 or ETEC_4120

24. 3-hydroxyacyl-CoA dehydrogenase (acetoacetyl-CoA), EC 1.1.1.35
   Acetoacetyl-CoA + H+ + Nicotinamide adenine dinucleotide - reduced <-> Nicotinamide adenine dinucleotide + (S)-3-Hydroxybutanoyl-CoA  (cytosol)
   Genes: ETEC_4121 or ETEC_2476

25. 3-hydroxyacyl-CoA dehydrogenase (acetoacetyl-CoA), EC 1.1.1.35
   Nicotinamide adenine dinucleotide + (S)-3-Hydroxybutanoyl-CoA -> Acetoacetyl-CoA + H+ + Nicotinamide adenine dinucleotide - reduced  (cytosol)
   Genes: ETEC_4121 or ETEC_2476

26. Acetyl-CoA C-acyltransferase (butanoyl-CoA) (r), EC 2.3.1.16, 2.3.1.9
   Butanoyl-CoA + Acetyl-CoA <-> Coenzyme A + 3-Oxohexanoyl-CoA  (cytosol)
   Genes: ETEC_2477 or ETEC_4120

27. 3-hydroxyacyl-CoA dehydrogenase (3-oxohexanoyl-CoA), EC 1.1.1.211, 1.1.1.35
   H+ + Nicotinamide adenine dinucleotide - reduced + 3-Oxohexanoyl-CoA <-> Nicotinamide adenine dinucleotide + (S)-3-Hydroxyhexanoyl-CoA  (cytosol)
   Genes: ETEC_4121 or ETEC_2476

28. 3-hydroxyacyl-CoA dehydrogenase (3-oxohexanoyl-CoA), EC 1.1.1.211, 1.1.1.35
   Nicotinamide adenine dinucleotide + (S)-3-Hydroxyhexanoyl-CoA -> 3-Oxohexanoyl-CoA + H+ + Nicotinamide adenine dinucleotide - reduced  (cytosol)
   Genes: ETEC_4121 or ETEC_2476

29. Acetyl-CoA C-acyltransferase (hexanoyl-CoA) (r), EC 2.3.1.9
   Acetyl-CoA + Hexanoyl-CoA (n-C6:0CoA) <-> Coenzyme A + 3-Oxooctanoyl-CoA  (cytosol)
   Genes: ETEC_2477 or ETEC_4120

30. 3-hydroxyacyl-CoA dehydrogenase (3-oxooctanoyl-CoA), EC 1.1.1.211, 1.1.1.35
   3-Oxooctanoyl-CoA + H+ + Nicotinamide adenine dinucleotide - reduced <-> Nicotinamide adenine dinucleotide + (S)-3-Hydroxyoctanoyl-CoA  (cytosol)
   Genes: ETEC_4121 or ETEC_2476

31. 3-hydroxyacyl-CoA dehydrogenase (3-oxooctanoyl-CoA), EC 1.1.1.211, 1.1.1.35
   Nicotinamide adenine dinucleotide + (S)-3-Hydroxyoctanoyl-CoA -> 3-Oxooctanoyl-CoA + H+ + Nicotinamide adenine dinucleotide - reduced  (cytosol)
   Genes: ETEC_2476 or ETEC_4121

32. Acetyl-CoA C-acyltransferase (octanoyl-CoA) (r), EC 2.3.1.16, 2.3.1.9
   Octanoyl-CoA (n-C8:0CoA) + Acetyl-CoA <-> 3-Oxodecanoyl-CoA + Coenzyme A  (cytosol)
   Genes: ETEC_2477 or ETEC_4120

33. 3-hydroxyacyl-CoA dehydrogenase (3-oxodecanoyl-CoA), EC 1.1.1.211, 1.1.1.35
   H+ + Nicotinamide adenine dinucleotide - reduced + 3-Oxodecanoyl-CoA <-> Nicotinamide adenine dinucleotide + (S)-3-Hydroxydecanoyl-CoA  (cytosol)
   Genes: ETEC_4121 or ETEC_2476

34. 3-hydroxyacyl-CoA dehydrogenase (3-oxodecanoyl-CoA), EC 1.1.1.211, 1.1.1.35
   (S)-3-Hydroxydecanoyl-CoA + Nicotinamide adenine dinucleotide -> H+ + Nicotinamide adenine dinucleotide - reduced + 3-Oxodecanoyl-CoA  (cytosol)
   Genes: ETEC_4121 or ETEC_2476

35. Acetyl-CoA C-acyltransferase (decanoyl-CoA) (r), EC 2.3.1.9
   Acetyl-CoA + Decanoyl-CoA (n-C10:0CoA) <-> Coenzyme A + 3-Oxododecanoyl-CoA  (cytosol)
   Genes: ETEC_2477 or ETEC_4120

36. 3-hydroxyacyl-CoA dehydrogenase (3-oxododecanoyl-CoA), EC 1.1.1.211, 1.1.1.35
   Nicotinamide adenine dinucleotide - reduced + 3-Oxododecanoyl-CoA + H+ <-> Nicotinamide adenine dinucleotide + (S)-3-Hydroxydodecanoyl-CoA  (cytosol)
   Genes: ETEC_4121 or ETEC_2476

37. 3-hydroxyacyl-CoA dehydrogenase (3-oxododecanoyl-CoA), EC 1.1.1.211, 1.1.1.35
   Nicotinamide adenine dinucleotide + (S)-3-Hydroxydodecanoyl-CoA -> H+ + 3-Oxododecanoyl-CoA + Nicotinamide adenine dinucleotide - reduced  (cytosol)
   Genes: ETEC_4121 or ETEC_2476

38. Acetyl-CoA C-acyltransferase (dodecanoyl-CoA) (r), EC 2.3.1.16, 2.3.1.9
   Acetyl-CoA + Dodecanoyl-CoA (n-C12:0CoA) <-> Coenzyme A + 3-Oxotetradecanoyl-CoA  (cytosol)
   Genes: ETEC_2477 or ETEC_4120

39. 3-hydroxyacyl-CoA dehydrogenase (3-oxotetradecanoyl-CoA), EC 1.1.1.211, 1.1.1.35
   3-Oxotetradecanoyl-CoA + Nicotinamide adenine dinucleotide - reduced + H+ <-> Nicotinamide adenine dinucleotide + (S)-3-Hydroxytetradecanoyl-CoA  (cytosol)
   Genes: ETEC_4121 or ETEC_2476

40. 3-hydroxyacyl-CoA dehydrogenase (3-oxotetradecanoyl-CoA), EC 1.1.1.211, 1.1.1.35
   (S)-3-Hydroxytetradecanoyl-CoA + Nicotinamide adenine dinucleotide -> 3-Oxotetradecanoyl-CoA + H+ + Nicotinamide adenine dinucleotide - reduced  (cytosol)
   Genes: ETEC_4121 or ETEC_2476

41. Acetyl-CoA C-acyltransferase (tetradecanoyl-CoA) (r), EC 2.3.1.155, 2.3.1.16, 2.3.1.9
   Acetyl-CoA + Tetradecanoyl-CoA (n-C14:0CoA) <-> 3-Oxohexadecanoyl-CoA + Coenzyme A  (cytosol)
   Genes: ETEC_2477 or ETEC_4120

42. 3-hydroxyacyl-CoA dehydrogenase (3-oxohexadecanoyl-CoA), EC 1.1.1.211, 1.1.1.35
   H+ + Nicotinamide adenine dinucleotide - reduced + 3-Oxohexadecanoyl-CoA <-> (S)-3-Hydroxyhexadecanoyl-CoA + Nicotinamide adenine dinucleotide  (cytosol)
   Genes: ETEC_4121 or ETEC_2476

43. 3-hydroxyacyl-CoA dehydrogenase (3-oxohexadecanoyl-CoA), EC 1.1.1.211, 1.1.1.35
   Nicotinamide adenine dinucleotide + (S)-3-Hydroxyhexadecanoyl-CoA -> 3-Oxohexadecanoyl-CoA + Nicotinamide adenine dinucleotide - reduced + H+  (cytosol)
   Genes: ETEC_4121 or ETEC_2476

44. Acetyl-CoA acyltransferase (hexadecanoyl-CoA), (r)
   Coenzyme A + 3-Oxooctadecanoyl-CoA <-> Acetyl-CoA + Palmitoyl-CoA (n-C16:0CoA)  (cytosol)
   Genes: ETEC_2477 or ETEC_4120

45. Acetyl-CoA carboxylase, EC 6.4.1.2
   ATP + Acetyl-CoA + Bicarbonate -> H+ + ADP + Phosphate + Malonyl-CoA  (cytosol)
   Genes: ETEC_0180 and ETEC_2452 and ETEC_3514 and ETEC_3515

46. Malonyl-CoA-ACP transacylase, EC 2.3.1.-, 2.3.1.0, 2.3.1.39
   Malonyl-CoA + acyl carrier protein <-> Malonyl-[acyl-carrier protein] + Coenzyme A  (cytosol)
   Genes: ETEC_1159 and ETEC_1157

47. Beta-ketoacyl-ACP synthase, EC 2.3.1.-, 2.3.1.179, 2.3.1.180
   Acetyl-ACP + H+ + Malonyl-[acyl-carrier protein] -> CO2 + Acetoacetyl-ACP + acyl carrier protein  (cytosol)
   Genes: ETEC_2459 or ETEC_1160

48. Acetyl-CoA ACP transacylase, EC 2.3.1.-, 2.3.1.179, 2.3.1.180
   acyl carrier protein + Acetyl-CoA <-> Coenzyme A + Acetyl-ACP  (cytosol)
   Genes: ETEC_1159 and ETEC_1156

49. Beta-ketoacyl-ACP synthase (2), EC 2.3.1.180
   Malonyl-[acyl-carrier protein] + H+ + Acetyl-CoA -> CO2 + Acetoacetyl-ACP + Coenzyme A  (cytosol)
   Genes: ETEC_1156

50. Malonyl-ACP decarboxylase, EC 2.3.1, 4.1.1.87
   Malonyl-[acyl-carrier protein] + H+ -> Acetyl-ACP + CO2  (cytosol)
   Genes: ETEC_2459

51. 3-hydroxyacyl-CoA dehydrogenase (3-oxooctadecanoyl-CoA), peroxisomal, EC 1.1.1.35
   H+ + Nicotinamide adenine dinucleotide - reduced + 3-Oxooctadecanoyl-CoA <-> Nicotinamide adenine dinucleotide + (S)-3-Hydroxyoctadecanoyl-CoA  (cytosol)
   Genes: ETEC_4121 or ETEC_2476

52. 3-hydroxyacyl-CoA dehydrogenase (3-oxooctadecanoyl-CoA), EC 1.1.1.35
   Nicotinamide adenine dinucleotide + (S)-3-Hydroxyoctadecanoyl-CoA -> Nicotinamide adenine dinucleotide - reduced + H+ + 3-Oxooctadecanoyl-CoA  (cytosol)
   Genes: ETEC_4121 or ETEC_2476